m9-EX_glc__D_e:10.0-deletion_CraContext_Model (extrevaro/e-merlin): Glycerophospholipid metabolism
Organism: Escherichia coli str. K-12 substr. MG1655
53 reactions and 15 genes.
The model file names no subsystems; reactions are grouped by the subsystem or pathway that their identifiers have in BiGG, VMH, KEGG or MetaCyc, so a group may be only a fragment of its pathway.

reaction | equation | compartment | EC | gene rule | PMID
Aldose reductase (acetol) | Acetol cytosol + H+ + NADH -> (R)-Propane-1,2-diol + NAD+ | cytosol | - | gldA | -
Cardiolipin synthase (periplasmic, n-C12:0) | 2 Phosphatidylglycerol (didodecanoyl, n-C12:0) <-> Cardiolipin (tetradodecanoyl, n-C12:0) + Glycerol | periplasm | - | clsB or clsA | -
Cardiolipin synthase (periplasmic, n-C14:0) | 2 Phosphatidylglycerol (ditetradecanoyl, n-C14:0) <-> Cardiolipin (tetratetradecanoyl, n-C14:0) + Glycerol | periplasm | - | clsB or clsA | -
Cardiolipin synthase (periplasmic, n-C14:1) | 2 Phosphatidylglycerol (ditetradec-7-enoyl, n-C14:1) <-> Cardiolipin (tetratetradec-7-enoyl, n-C14:1) + Glycerol | periplasm | - | clsB or clsA | -
Cardiolipin synthase (periplasmic, n-C16:0) | 2 Phosphatidylglycerol (dihexadecanoyl, n-C16:0) <-> Cardiolipin (tetrahexadecanoyl, n-C16:0) + Glycerol | periplasm | - | clsB or clsA | -
Cardiolipin synthase (periplasmic, n-C16:1) | 2 Phosphatidylglycerol (dihexadec-9-enoyl, n-C16:1) <-> Cardiolipin (tetrahexadec-9-enoyl, n-C16:1) + Glycerol | periplasm | - | clsB or clsA | -
Cardiolipin synthase (periplasmic, n-C18:0) | 2 Phosphatidylglycerol (dioctadecanoyl, n-C18:0) <-> Cardiolipin (tetraoctadecanoyl, n-C18:0) + Glycerol | periplasm | - | clsB or clsA | -
Cardiolipin synthase (periplasmic, n-C18:1) | 2 Phosphatidylglycerol (dioctadec-11-enoyl, n-C18:1) <-> Cardiolipin (tetraoctadec-11-enoyl, n-C18:1) + Glycerol | periplasm | - | clsB or clsA | -
Acylphosphatase (C12:0) | Dodecanoly-phosphate (n-C12:0) + H2O -> Dodecanoate (n-C12:0) + 2 H+ + Phosphate | cytosol | - | yccX | -
Acylphosphatase (C14:0) | H2O + Tetradecanoyl-phosphate (n-C14:0) -> 2 H+ + Phosphate + Tetradecanoate (n-C14:0) | cytosol | - | yccX | -
Acylphosphatase (C14:1) | H2O + Tetradecanoyl-phosphate (n-C14:1) -> 2 H+ + Phosphate + Tetradecenoate (n-C14:1) | cytosol | - | yccX | -
Acylphosphatase (C16:0) | H2O + Hexadecanoyl-phosphate (n-C16:0) -> 2 H+ + Hexadecanoate (n-C16:0) + Phosphate | cytosol | - | yccX | -
Acylphosphatase (C16:1) | H2O + Hexadecanoyl-phosphate (n-C16:1) -> 2 H+ + Hexadecenoate (n-C16:1) + Phosphate | cytosol | - | yccX | -
Acylphosphatase (C18:0) | Octadecanoyl-phosphate (n-C18:0) + H2O -> 2 H+ + Phosphate + Octadecanoate (n-C18:0) | cytosol | - | yccX | -
Acylphosphatase (C18:1) | Octadecanoyl-phosphate (n-C18:1) + H2O -> Octadecenoate (n-C18:1) + 2 H+ + Phosphate | cytosol | - | yccX | -
Glycerophosphodiester phosphodiesterase (Glycerophosphocholine) | Sn-Glycero-3-phosphocholine + H2O -> Choline C5H14NO + Glycerol 3-phosphate + H+ | cytosol | 3.1.4.2, 3.1.4.46 | ugpQ | -
Glycerol-3-phosphate acyltransferase (C16:0) | Glycerol 3-phosphate + Palmitoyl-ACP (n-C16:0ACP) -> 1-hexadecanoyl-sn-glycerol 3-phosphate + Acyl carrier protein | cytosol | 2.3.1.15 | acpP and plsB | -
1-hexadecanoyl-sn-glycerol 3-phosphate O-acyltransferase (n-C16:0) | 1-hexadecanoyl-sn-glycerol 3-phosphate + Palmitoyl-ACP (n-C16:0ACP) -> Acyl carrier protein + 1,2-dihexadecanoyl-sn-glycerol 3-phosphate | cytosol | 2.3.1.51 | plsC | -
CDP-diacylglycerol synthetase (n-C16:0) | CTP C9H12N3O14P3 + H+ + 1,2-dihexadecanoyl-sn-glycerol 3-phosphate -> CDP-1,2-dihexadecanoylglycerol + Diphosphate | cytosol | 2.7.7.41 | cdsA | -
Phosphatidylglycerol synthase (n-C16:0) | CDP-1,2-dihexadecanoylglycerol + Glycerol 3-phosphate -> CMP C9H12N3O8P + H+ + Phosphatidylglycerophosphate (dihexadecanoyl, n-C16:0) | cytosol | 2.7.8.5 | pgsA | -
Phosphatidylglycerol phosphate phosphatase (n-C16:0) | H2O + Phosphatidylglycerophosphate (dihexadecanoyl, n-C16:0) -> Phosphatidylglycerol (dihexadecanoyl, n-C16:0) + Phosphate | cytosol | 3.1.3.27 | pgpA or pgpB | -
Phosphatidylserine syntase (n-C16:0) | CDP-1,2-dihexadecanoylglycerol + L-Serine -> CMP C9H12N3O8P + H+ + Phosphatidylserine (dihexadecanoyl, n-C16:0) | cytosol | 2.7.8.8 | pssA | -
Phosphatidylserine decarboxylase (n-C16:0) | H+ + Phosphatidylserine (dihexadecanoyl, n-C16:0) -> CO2 + Phosphatidylethanolamine (dihexadecanoyl, n-C16:0) | cytosol | 4.1.1.65 | psd | -
Glycerol-3-phosphate acyltransferase (C16:1) | Glycerol 3-phosphate + Cis-hexadec-9-enoyl-[acyl-carrier protein] (n-C16:1) -> 1-hexadec-9-enoyl-sn-glycerol 3-phosphate + Acyl carrier protein | cytosol | 2.3.1.15 | acpP and plsB | -
1-hexadec-7-enoyl-sn-glycerol 3-phosphate O-acyltransferase (n-C16:1) | 1-hexadec-9-enoyl-sn-glycerol 3-phosphate + Cis-hexadec-9-enoyl-[acyl-carrier protein] (n-C16:1) -> Acyl carrier protein + 1,2-dihexadec-9-enoyl-sn-glycerol 3-phosphate | cytosol | 2.3.1.51 | plsC | -
CDP-diacylglycerol synthetase (n-C16:1) | CTP C9H12N3O14P3 + H+ + 1,2-dihexadec-9-enoyl-sn-glycerol 3-phosphate -> CDP-1,2-dihexadec-9-enoylglycerol + Diphosphate | cytosol | 2.7.7.41 | cdsA | -
Phosphatidylglycerol synthase (n-C16:1) | CDP-1,2-dihexadec-9-enoylglycerol + Glycerol 3-phosphate -> CMP C9H12N3O8P + H+ + Phosphatidylglycerophosphate (dihexadec-9-enoyl, n-C16:1) | cytosol | 2.7.8.5 | pgsA | -
Phosphatidylglycerol phosphate phosphatase (n-C16:1) | H2O + Phosphatidylglycerophosphate (dihexadec-9-enoyl, n-C16:1) -> Phosphatidylglycerol (dihexadec-9-enoyl, n-C16:1) + Phosphate | cytosol | 3.1.3.27 | pgpA or pgpB | -
Cyclopropane fatty acid synthase (Phosphatidylglycerol, n-C16:0) | 2 S-Adenosyl-L-methionine + Phosphatidylglycerol (dihexadec-9-enoyl, n-C16:1) -> 2 S-Adenosyl-L-homocysteine + Cyclopropane phosphatidylglycerol (dihexadec-9,10-cyclo-anoyl, n-C16:0 cyclo) + 2 H+ | cytosol | 2.1.1.79 | cfa | -
Phosphatidylserine syntase (n-C16:1) | CDP-1,2-dihexadec-9-enoylglycerol + L-Serine -> CMP C9H12N3O8P + H+ + Phosphatidylserine (dihexadec-9-enoyl, n-C16:1) | cytosol | 2.7.8.8 | pssA | -
Phosphatidylserine decarboxylase (n-C16:1) | H+ + Phosphatidylserine (dihexadec-9-enoyl, n-C16:1) -> CO2 + Phosphatidylethanolamine (dihexadec-9enoyl, n-C16:1) | cytosol | 4.1.1.65 | psd | -
Cyclopropane fatty acid synthase (Phosphatidylethanolamine, n-C16:0) | 2 S-Adenosyl-L-methionine + Phosphatidylethanolamine (dihexadec-9enoyl, n-C16:1) -> 2 S-Adenosyl-L-homocysteine + Cyclopropane phosphatidylethanolamine (dihexadec-9,10-cyclo-anoyl, n-C16:0 cyclo) + 2 H+ | cytosol | 2.1.1.79 | cfa | -
Glycerol-3-phosphate acyltransferase (C18:1) | Glycerol 3-phosphate + Cis-octadec-11-enoyl-[acyl-carrier protein] (n-C18:1) -> 1-octadec-11-enoyl-sn-glycerol 3-phosphate + Acyl carrier protein | cytosol | 2.3.1.15 | acpP and plsB | -
1-octadec-7-enoyl-sn-glycerol 3-phosphate O-acyltransferase (n-C18:1) | 1-octadec-11-enoyl-sn-glycerol 3-phosphate + Cis-octadec-11-enoyl-[acyl-carrier protein] (n-C18:1) -> Acyl carrier protein + 1,2-dioctadec-11-enoyl-sn-glycerol 3-phosphate | cytosol | 2.3.1.51 | plsC | -
CDP-diacylglycerol synthetase (n-C18:1) | CTP C9H12N3O14P3 + H+ + 1,2-dioctadec-11-enoyl-sn-glycerol 3-phosphate -> CDP-1,2-dioctadec-11-enoylglycerol + Diphosphate | cytosol | 2.7.7.41 | cdsA | -
Phosphatidylglycerol synthase (n-C18:1) | CDP-1,2-dioctadec-11-enoylglycerol + Glycerol 3-phosphate -> CMP C9H12N3O8P + H+ + Phosphatidylglycerophosphate (dioctadec-11-enoyl, n-C18:1) | cytosol | 2.7.8.5 | pgsA | -
Phosphatidylglycerol phosphate phosphatase (n-C18:1) | H2O + Phosphatidylglycerophosphate (dioctadec-11-enoyl, n-C18:1) -> Phosphatidylglycerol (dioctadec-11-enoyl, n-C18:1) + Phosphate | cytosol | 3.1.3.27 | pgpA or pgpB | -
Cyclopropane fatty acid synthase (Phosphatidylglycerol, n-C18:0) | 2 S-Adenosyl-L-methionine + Phosphatidylglycerol (dioctadec-11-enoyl, n-C18:1) -> 2 S-Adenosyl-L-homocysteine + Cyclopropane phosphatidylglycerol (dioctadec-11,12-cyclo-anoyl, n-C18:0 cyclo) + 2 H+ | cytosol | 2.1.1.79 | cfa | -
Phosphatidylserine syntase (n-C18:1) | CDP-1,2-dioctadec-11-enoylglycerol + L-Serine -> CMP C9H12N3O8P + H+ + Phosphatidylserine (dioctadec-11-enoyl, n-C18:1) | cytosol | 2.7.8.8 | pssA | -
Phosphatidylserine decarboxylase (n-C18:1) | H+ + Phosphatidylserine (dioctadec-11-enoyl, n-C18:1) -> CO2 + Phosphatidylethanolamine (dioctadec-11-enoyl, n-C18:1) | cytosol | 4.1.1.65 | psd | -
Cyclopropane fatty acid synthase (Phosphatidylethanolamine, n-C18:0) | 2 S-Adenosyl-L-methionine + Phosphatidylethanolamine (dioctadec-11-enoyl, n-C18:1) -> 2 S-Adenosyl-L-homocysteine + Cyclopropane phosphatidylethanolamine (dioctadec-11,12-cyclo-anoyl, n-C18:0 cyclo) + 2 H+ | cytosol | 2.1.1.79 | cfa | -
Glycerophosphodiester phosphodiesterase (Glycerophosphoethanolamine) | Sn-Glycero-3-phosphoethanolamine + H2O -> Glycerol 3-phosphate + Ethanolamine + H+ | cytosol | 3.1.4.2, 3.1.4.46 | ugpQ | -
Glycerophosphodiester phosphodiesterase (Glycerophosphoserine) | Glycerophosphoserine + H2O -> Glycerol 3-phosphate + H+ + L-Serine | cytosol | 3.1.4.46 | ugpQ | -
Phosphatidylserine syntase (n-C12:0) | CDP-1,2-didodecanoylglycerol + L-Serine -> CMP C9H12N3O8P + H+ + Phosphatidylserine (didodecanoyl, n-C12:0) | cytosol | 2.7.8.8 | pssA | -
Phosphatidylserine decarboxylase (n-C12:0) | H+ + Phosphatidylserine (didodecanoyl, n-C12:0) -> CO2 + Phosphatidylethanolamine (didodecanoyl, n-C12:0) | cytosol | 4.1.1.65 | psd | -
Phosphatidylserine syntase (n-C14:0) | CDP-1,2-ditetradecanoylglycerol + L-Serine -> CMP C9H12N3O8P + H+ + Phosphatidylserine (ditetradecanoyl, n-C14:0) | cytosol | - | pssA | -
Phosphatidylserine decarboxylase (n-C14:0) | H+ + Phosphatidylserine (ditetradecanoyl, n-C14:0) -> CO2 + Phosphatidylethanolamine (ditetradecanoyl, n-C14:0) | cytosol | - | psd | -
Phosphatidylserine syntase (n-C14:1) | CDP-1,2-ditetradec-7-enoylglycerol + L-Serine -> CMP C9H12N3O8P + H+ + Phosphatidylserine (ditetradec-7-enoyl, n-C14:1) | cytosol | - | pssA | -
Phosphatidylserine decarboxylase (n-C14:1) | H+ + Phosphatidylserine (ditetradec-7-enoyl, n-C14:1) -> CO2 + Phosphatidylethanolamine (ditetradec-7-enoyl, n-C14:1) | cytosol | - | psd | -
Phosphatidylserine syntase (n-C18:0) | CDP-1,2-dioctadecanoylglycerol + L-Serine -> CMP C9H12N3O8P + H+ + Phosphatidylserine (dioctadecanoyl, n-C18:0) | cytosol | 2.7.8.8 | pssA | -
Phosphatidylserine decarboxylase (n-C18:0) | H+ + Phosphatidylserine (dioctadecanoyl, n-C18:0) -> CO2 + Phosphatidylethanolamine (dioctadecanoyl, n-C18:0) | cytosol | 4.1.1.65 | psd | -
Glycerophosphodiester phosphodiesterase (Glycerophosphoglycerol) | Glycerophosphoglycerol + H2O -> Glycerol + Glycerol 3-phosphate + H+ | cytosol | 3.1.4.46 | ugpQ | -
Glycerophosphodiester phosphodiesterase (Glycerophosphoinositol) | Sn-Glycero-3-phospho-1-inositol + H2O -> Glycerol 3-phosphate + H+ + Myo-Inositol | cytosol | 3.1.4.44 | ugpQ | -

Genes: plsC, gldA, cfa, clsB, clsA, yccX, cdsA, acpP, plsB, ugpQ, pgpA, pgpB, pgsA, psd, pssA